AGORA2 Klebsiella pneumoniae JH1: Vitamin B6 metabolism
Organism: Klebsiella pneumoniae JH1
15 reactions and 27 genes.
Reactions are grouped by the subsystem they have in other AGORA2 strains.

1. Erythrose 4-phosphate dehydrogenase (E4PD), EC 1.2.1.72
   D-Erythrose 4-phosphate + H2O + NAD+ ⇌ 4-Phospho-D-erythronate + 2 H+ + NADH  (cytoplasm)
   Genes: 1037890.3.2135.peg

2. Erythronate 4-phosphate (4per) dehydrogenase (PERD), EC 1.1.1.290
   4-Phospho-D-erythronate + NAD+ ⇌ H+ + NADH + 2-Oxo-3-hydroxy-4-phosphobutanoate  (cytoplasm)
   Genes: 1037890.3.1865_3.peg or 1037890.3.3383_4.peg or 1037890.3.3384_4.peg or 1037890.3.897_4.peg

3. O-Phospho-4-hydroxy-L-threonine:2-oxoglutarate aminotransferase (OHPBAT), EC 2.6.1.52
   L-glutamate + 2-Oxo-3-hydroxy-4-phosphobutanoate ⇌ 2-Oxoglutarate + O-Phospho-4-hydroxy-L-threonine  (cytoplasm)
   Genes: 1037890.3.4814.peg

4. 4-Hydroxy-L-threonine synthase (4HTHRS), EC 4.2.3.1
   H2O + O-Phospho-4-hydroxy-L-threonine → 4-Hydroxy-L-threonine + phosphate  (cytoplasm)
   Genes: JH1_RS0118855 or WP_004182885.1

5. NAD-dependent threonine 4-phosphate dehydrogenase (PHTHRDH), EC 1.1.1.262
   NAD+ + O-Phospho-4-hydroxy-L-threonine ⇌ 2-Amino-3-oxo-4-phosphonooxybutyrate + H+ + NADH  (cytoplasm)
   Genes: 1037890.3.2049_7.peg or 1037890.3.2584_7.peg or 1037890.3.3684_6.peg

6. 4-hydroxythreonine-4-phosphate dehydrogenase (AMOPBHL), EC 1.1.1.262
   2-Amino-3-oxo-4-phosphonooxybutyrate + H+ → 3-Amino-2-oxopropyl phosphate + CO2  (cytoplasm)
   Genes: JH1_RS0118680 or WP_004179336.1 or JH1_RS0113130 or JH1_RS0110415 or WP_004151623.1

7. pyridoxine 5-phosphate synthase (PDX5PSYN), EC 2.6.99.2
   3-Amino-2-oxopropyl phosphate + 1-deoxy-D-xylulose 5-phosphate → 2 H2O + H+ + Pyridoxine 5-phosphate + phosphate  (cytoplasm)
   Genes: 1037890.3.1690.peg

8. Pyridoxine 5-Phosphate Oxidase (PDX5PO), EC 1.4.3.5
   O2 + Pyridoxine 5-phosphate → Hydrogen peroxide + Pyridoxal 5-phosphate  (cytoplasm)
   Genes: 1037890.3.2388.peg

9. Pyridoxal 5-Phosphate Phosphatase (PYDXPP), EC 3.1.3.74
   H2O + Pyridoxal 5-phosphate → phosphate + Pyridoxal  (cytoplasm)
   Genes: 1037890.3.560_16.peg

10. Pyridoxal Kinase (PYDXK), EC 2.7.1.35
   ATP + Pyridoxal → ADP + H+ + Pyridoxal 5-phosphate  (cytoplasm)
   Genes: 1037890.3.1814_11.peg or 1037890.3.2386_11.peg

11. pyridoxine 5-phosphate oxidase (anaerboic (PDX5PO2), EC 1.4.3.5
   NAD+ + Pyridoxine 5-phosphate → H+ + NADH + Pyridoxal 5-phosphate  (cytoplasm)

12. 4-(phosphonooxy)threonine:NAD oxidoreductase (POTOR)
   NAD+ + O-Phospho-4-hydroxy-L-threonine ⇌ 3-Amino-2-oxopropyl phosphate + CO2 + NADH  (cytoplasm)
   Genes: JH1_RS0110415 or WP_004151623.1 or JH1_RS0118680 or WP_004179336.1 or JH1_RS0113130

13. Pyridoxamine Kinase (PYDAMK), EC 2.7.1.35
   ATP + Pyridoxamine → ADP + H+ + Pyridoxamine 5-phosphate  (cytoplasm)
   Genes: JH1_RS0112115 or WP_002907739.1 or JH1_RS0109205 or WP_002887853.1 or JH1_RS0118860

14. Pyridoxamine 5-Phosphate Oxidase (PYAM5POr), EC 1.4.3.5
   H2O + O2 + Pyridoxamine 5-phosphate → Hydrogen peroxide + Ammonium + Pyridoxal 5-phosphate  (cytoplasm)
   Genes: JH1_RS0112125

15. Pyridoxine Kinase (PYDXNK), EC 2.7.1.35
   ATP + Pyridoxine → ADP + H+ + Pyridoxine 5-phosphate  (cytoplasm)
   Genes: WP_002907739.1 or JH1_RS0109205 or JH1_RS0112115 or WP_002887853.1 or JH1_RS0118860

Genes: JH1_RS0118855, WP_004182885.1, JH1_RS0118680, WP_004179336.1, JH1_RS0113130, JH1_RS0110415, WP_004151623.1, 1037890.3.2135.peg, 1037890.3.4814.peg, 1037890.3.2388.peg, 1037890.3.1690.peg, 1037890.3.1865_3.peg, 1037890.3.3383_4.peg, 1037890.3.3384_4.peg, 1037890.3.897_4.peg, 1037890.3.2049_7.peg, 1037890.3.2584_7.peg, 1037890.3.3684_6.peg, JH1_RS0112125, JH1_RS0112115, WP_002907739.1, JH1_RS0109205, WP_002887853.1, JH1_RS0118860, 1037890.3.1814_11.peg, 1037890.3.2386_11.peg, 1037890.3.560_16.peg